AAA028G02_SEED_model (joshamilton/Hamilton_acI_2017): Terpenoid backbone biosynthesis
Organism: an organism or community that the file does not name
9 reactions and 5 genes.
The model file names no subsystems; reactions are grouped by the subsystem or pathway that their identifiers have in BiGG, VMH, KEGG or MetaCyc, so a group may be only a fragment of its pathway.

- 4--cytidine5-diphospho-2-C-methyl-D-erythritol + ATP <-> 2-phospho-4--cytidine5-diphospho-2-C-methyl-D-erythritol + ADP in the cytosol_0. ATP: 4-(Cytidine 5'-diphospho)-2-C-methyl-D-erythritol (EC 2.7.1.148), encoded by AAA028G02_CDS_1805.
- 2-phospho-4--cytidine5-diphospho-2-C-methyl-D-erythritol <-> 2-C-methyl-D-erythritol2-4-cyclodiphosphate + CMP in the cytosol_0. 2-Phospho-4-(cytidine 5'-diphospho)-2-C-methyl-D-erythritol (EC 4.6.1.12), encoded by AAA028G02_CDS_1857.
- H+ + 1-Hydroxy-2-methyl-2-butenyl 4-diphosphate + NADPH -> Isopentenyldiphosphate + NADP + H2O in the cytosol_0. isopentenyl-diphosphate:NAD(P)+ oxidoreductase (EC 1.17.1.2), encoded by AAA028G02_CDS_1765.
- Isopentenyldiphosphate + Farnesyldiphosphate -> Geranylgeranyl diphosphate + PPi in the cytosol_0. trans,trans-Farnesyl-diphosphate:isopentenyl-diphosphate (EC 2.5.1.29), encoded by AAA028G02_CDS_1576.
- Isopentenyldiphosphate + Geranyldiphosphate -> PPi + Farnesyldiphosphate in the cytosol_0. Geranyl-diphosphate:isopentenyl-diphosphate geranyltrans-transferase (EC 2.5.1.1), encoded by AAA028G02_CDS_1576.
- H+ + 1-Hydroxy-2-methyl-2-butenyl 4-diphosphate + NADPH -> NADP + H2O + DMAPP in the cytosol_0. dimethyallyl diphosphate:NADP+ oxidoreductase (EC 1.17.1.2), encoded by AAA028G02_CDS_1765.
- NADP + 2-C-methyl-D-erythritol4-phosphate <-> H+ + 1-deoxy-D-xylulose5-phosphate + NADPH in the cytosol_0. 1-Deoxy-D-xylulose-5-phosphate isomeroreductase (EC 1.1.1.267), encoded by AAA028G02_CDS_2081.
- H+ + NADH + 1-Hydroxy-2-methyl-2-butenyl 4-diphosphate -> Isopentenyldiphosphate + H2O + NAD in the cytosol_0. 1-hydroxy-2-methyl-2-(E)-butenyl 4-diphosphate reductase (ipdp) (EC 1.17.1.2), encoded by AAA028G02_CDS_1765.
- H+ + NADH + 1-Hydroxy-2-methyl-2-butenyl 4-diphosphate -> H2O + NAD + DMAPP in the cytosol_0. 1-hydroxy-2-methyl-2-(E)-butenyl 4-diphosphate reductase (dmpp) (EC 1.17.1.2), encoded by AAA028G02_CDS_1765.

Genes: AAA028G02_CDS_1857, AAA028G02_CDS_1576, AAA028G02_CDS_1805, AAA028G02_CDS_1765, AAA028G02_CDS_2081